# Cardiolipin Biosynthesis CL(18:2(9Z,12Z)/16:0/22:5(7Z,10Z,13Z,16Z,19Z)/20:5(5Z,8Z,11Z,14Z,17Z)) (SMP0216995)

Organism: Homo sapiens
Category: Metabolite Pathway / Metabolic

## Summary
Cardiolipin (CL) is an important component of the inner mitochondrial membrane where it constitutes about 20% of the total lipid composition. It is essential for the optimal function of numerous enzymes that are involved in mitochondrial energy metabolism (Wikipedia). Cardiolipin biosynthesis occurs mainly in the mitochondria, but there also exists an alternative synthesis route for CDP-diacylglycerol that takes place in the endoplasmic reticulum. This second route may supplement this pathway. All membrane-localized enzymes are coloured dark green in the image. First, dihydroxyacetone phosphate (or glycerone phosphate) from glycolysis is used by the cytosolic enzyme glycerol-3-phosphate dehydrogenase [NAD(+)] to synthesize sn-glycerol 3-phosphate. Second, the mitochondrial outer membrane enzyme glycerol-3-phosphate acyltransferase esterifies an acyl-group to the sn-1 position of sn-glycerol 3-phosphate to form 1-acyl-sn-glycerol 3-phosphate (lysophosphatidic acid or LPA). Third, the enzyme 1-acyl-sn-glycerol-3-phosphate acyltransferase converts LPA into phosphatidic acid (PA or 1,2-diacyl-sn-glycerol 3-phosphate) by esterifying an acyl-group to the sn-2 position of the glycerol backbone. PA is then transferred to the inner mitochondrial membrane to continue cardiolipin synthesis. Fourth, magnesium-dependent phosphatidate cytidylyltransferase catalyzes the conversion of PA into CDP-diacylglycerol. Fifth, CDP-diacylglycerol--glycerol-3-phosphate 3-phosphatidyltransferase synthesizes phosphatidylglycerophosphate (PGP). Sixth, phosphatidylglycerophosphatase and protein-tyrosine phosphatase dephosphorylates PGP to form phosphatidylglycerol (PG). Last, cardiolipin synthase catalyzes the synthesis of cardiolipin by transferring a phosphatidyl group from a second CDP-diacylglycerol to PG. It requires a divalent metal cation cofactor.

## References
PMID 16678169, PMID 21173190, PMID 22409430, PMID 16460752, PMID 24549054, PMID 7772607, PMID 14702039, PMID 17974005